One subsystem of EMBL GEMs Haemophilus sputorum CCUG 13788, a genome-scale metabolic model of Haemophilus sputorum CCUG 13788: 16 reactions and 16 genes.
The model file names no subsystems; reactions are grouped by the subsystem or pathway that their identifiers have in BiGG, VMH, KEGG or MetaCyc, so a group may be only a fragment of its pathway.

1. Acetylornithine deacetylase, EC 3.5.1.16
   N2-Acetyl-L-ornithine + H2O => Acetate + Ornithine  (cytosol)
   Genes: WP_010129730.1

2. Ornithine carbamoyltransferase, EC 2.1.3.3
   Carbamoyl phosphate + Ornithine <=> L-Citrulline + H+ + Phosphate  (cytosol)
   Genes: WP_010128904.1

3. Argininosuccinate synthase, EC 6.3.4.5
   L-Aspartate + ATP + L-Citrulline => AMP + N(omega)-(L-Arginino)succinate + H+ + Diphosphate  (cytosol)
   Genes: WP_010129292.1 or WP_010130020.1

4. Argininosuccinate lyase, EC 4.3.2.1
   N(omega)-(L-Arginino)succinate <=> L-Arginine + Fumarate  (cytosol)
   Genes: WP_010129292.1 or WP_010130020.1

5. Acetylornithine transaminase, EC 2.6.1.11
   N2-Acetyl-L-ornithine + 2-Oxoglutarate <=> N-Acetyl-L-glutamate 5-semialdehyde + L-Glutamate  (cytosol)
   Genes: WP_007526298.1

6. N-acetyl-g-glutamyl-phosphate reductase, EC 1.2.1.38
   N-Acetyl-L-glutamate 5-semialdehyde + Nicotinamide adenine dinucleotide phosphate + Phosphate <=> N-Acetyl-L-glutamyl 5-phosphate + H+ + Nicotinamide adenine dinucleotide phosphate - reduced  (cytosol)
   Genes: WP_007526346.1

7. N-acetylornithine deacetylase
   N-Acetyl-L-glutamate 5-semialdehyde + H2O => Acetate + L-Glutamate 5-semialdehyde  (cytosol)
   Genes: WP_010129730.1

8. L-glutamate 5-semialdehyde dehydratase (spontaneous)
   L-Glutamate 5-semialdehyde => 1-Pyrroline-5-carboxylate + H+ + H2O  (cytosol)
   Genes: none (spontaneous)

9. 1-pyrroline-5-carboxylate dehydrogenase, EC 1.5.1.12
   1-Pyrroline-5-carboxylate + 2 H2O + Nicotinamide adenine dinucleotide => L-Glutamate + H+ + Nicotinamide adenine dinucleotide - reduced  (cytosol)
   Genes: WP_007524964.1

10. N-acetylglutamate synthase, EC 2.3.1.1
   Acetyl-CoA + L-Glutamate => N-Acetyl-L-glutamate + Coenzyme A + H+  (cytosol)
   Genes: WP_010128309.1

11. Acetylglutamate kinase, EC 2.7.2.8
   N-Acetyl-L-glutamate + ATP => N-Acetyl-L-glutamyl 5-phosphate + ADP  (cytosol)
   Genes: WP_007526287.1

12. Glutamate 5-kinase, EC 2.7.2.11
   ATP + L-Glutamate => ADP + L-Glutamate 5-phosphate  (cytosol)
   Genes: WP_010129915.1

13. Glutamate-5-semialdehyde dehydrogenase, EC 1.2.1.41
   L-Glutamate 5-phosphate + H+ + Nicotinamide adenine dinucleotide phosphate - reduced => L-Glutamate 5-semialdehyde + Nicotinamide adenine dinucleotide phosphate + Phosphate  (cytosol)
   Genes: WP_010128264.1

14. Pyrroline-5-carboxylate reductase, EC 1.5.1.2
   1-Pyrroline-5-carboxylate + 2 H+ + Nicotinamide adenine dinucleotide phosphate - reduced => Nicotinamide adenine dinucleotide phosphate + L-Proline  (cytosol)
   Genes: WP_010130060.1

15. Proline dehydrogenase, EC 1.5.99.8
   Flavin adenine dinucleotide oxidized + L-Proline => 1-Pyrroline-5-carboxylate + Flavin adenine dinucleotide reduced + H+  (cytosol)
   Genes: WP_007524964.1

16. Aminopeptidase (pro-gly)
   H2O + L-Prolinylglycine => Glycine + L-Proline  (cytosol)
   Genes: WP_007523616.1 or WP_007523638.1 or WP_007526403.1 or WP_010129740.1

Subsystem: Arginine and proline metabolism